Lipopolysaccharide biosynthesis in Campylobacter jejuni subsp jejuni 84 25
Subsystem of AGORA2 Campylobacter jejuni subsp jejuni 84 25, a genome-scale metabolic model of Campylobacter jejuni subsp jejuni 84 25, version 2.01. It holds 30 reactions and 20 genes.

- D-Arabinose 5-phosphate + H2O + Phosphoenolpyruvate ⇌ 3-Deoxy-D-manno-octulosonate 8-phosphate + phosphate in the cytosol. 3-deoxy-D-manno-octulosonic-acid 8-phosphate synthease, reversible (EC 2.5.1.55), encoded by CJJ8425_RS02690.
- H2O + 3-Deoxy-D-manno-octulosonate 8-phosphate → 3-Deoxy-D-manno-2-octulosonate + phosphate in the cytosol. 3-deoxy-manno-octulosonate-8-phosphatase (EC 3.1.3.45), encoded by CJJ8425_RS03975 or WP_002858506.1.
- CTP + 3-Deoxy-D-manno-2-octulosonate → CMP-3-deoxy-D-manno-octulosonate + Diphosphate in the cytosol. 3-deoxy-manno-octulosonate cytidylyltransferase (EC 2.7.7.38), encoded by (CJJ8425_RS00955 or WP_002852502.1) or (WP_002858027.1 or CJJ8425_RS06785).
- CMP-3-deoxy-D-manno-octulosonate + KDO-lipid IV(A) ⇌ CMP + H+ + KDO(2)-lipid IV(A) in the cytosol. 3-deoxy-D-manno-octulosonic acid transferase (EC 2.4.99.13), no gene assigned.
- Dodecanoyl-ACP (n-C12:0ACP) + KDO(2)-lipid IV(A) → acyl carrier protein + KDO(2)-lipid IV(A) with laurate in the cytosol. Endotoxin Synthesis (lauroyl transferase) (EC 2.3.1.-), encoded by WP_002858051.1 or CJJ8425_RS05520.
- KDO(2)-lipid IV(A) with laurate + Myristoyl-ACP (n-C14:0ACP) → acyl carrier protein + KDO(2)-lipid (A) in the cytosol. Endotoxin Synthesis (myristoyl transferase) (EC 2.3.1.-), no gene assigned.
- ADP-L-glycero-D-manno-heptose + KDO(2)-lipid (A) → ADP + H+ + heptosyl-kdo2-lipidA in the cytosol. heptosyltransferase I (LPS core synthesis) (EC 2.4.1.-), encoded by CJJ8425_RS05515.
- ADP-L-glycero-D-manno-heptose + heptosyl-kdo2-lipidA → ADP + H+ + heptosyl-heptosyl-kdo2-lipidA in the cytosol. heptosyltransferase II (LPS core synthesis) (EC 2.4.1.-), encoded by CJJ8425_RS05580.
- ATP + heptosyl-heptosyl-kdo2-lipidA → ADP + H+ + phospho-heptosyl-heptosyl-kdo2-lipidA in the cytosol. LPS heptose kinase I (LPS core synthesis) (EC 2.7.1.166), no gene assigned.
- ADP-L-glycero-D-manno-heptose + phospho-heptosyl-heptosyl-kdo2-lipidA → ADP + H+ + heptosyl-phospho-heptosyl-heptosyl-kdo2-lipidA in the cytosol. heptosyltransferase III (LPS core synthesis) (EC 2.4.1.-), no gene assigned.
- ATP + heptosyl-phospho-heptosyl-heptosyl-kdo2-lipidA → ADP + H+ + phospho-heptosyl-phospho-heptosyl-heptosyl-kdo2-lipidA in the cytosol. LPS heptose kinase II (LPS core synthesis) (EC 2.7.1.167), no gene assigned.
- CMP-3-deoxy-D-manno-octulosonate + phospho-heptosyl-phospho-heptosyl-heptosyl-kdo2-lipidA → CMP + H+ + kdo-phospho-heptosyl-phospho-heptosyl-heptosyl-kdo2-lipidA in the cytosol. 3-deoxy-D-manno-octulosonic acid transferase III (LPS core biosynthesis) (EC 2.4.99.12), no gene assigned.
- dTDP-L-rhamnose + kdo-phospho-heptosyl-phospho-heptosyl-heptosyl-kdo2-lipidA → dTDP + H+ + inner core oligosaccharide lipid A (E coli) in the cytosol. rhamnosyltransferase I (LPS core biosynthesis) (EC 2.4.1.-), no gene assigned.
- inner core oligosaccharide lipid A (E coli) + UDPglucose → glucosyl-inner core oligosaccharide lipid A + H+ + UDP in the cytosol. glucosyltransferase I (LPS core synthesis) (EC 2.4.1.-), no gene assigned.
- glucosyl-inner core oligosaccharide lipid A + UDPglucose → galactosyl-glucosyl-inner core oligosaccharide lipid A + H+ + UDP in the cytosol. galactosyltransferase I (LPS core synthesis) (EC 2.4.1.-), no gene assigned.
- galactosyl-glucosyl-inner core oligosaccharide lipid A + UDPglucose → glucosyl-galactosyl-glucosyl-inner core oligosaccharide lipid A + H+ + UDP in the cytosol. glucosyltransferase II (LPS core synthesis) (EC 2.4.1.-), no gene assigned.
- glucosyl-galactosyl-glucosyl-inner core oligosaccharide lipid A + UDPglucose → glucosyl-glucosyl-galactosyl-glucosyl-inner core oligosaccharide lipid A + H+ + UDP in the cytosol. glucosyltransferase III (LPS core synthesis) (EC 2.4.1.-), no gene assigned.
- ADP-L-glycero-D-manno-heptose + glucosyl-glucosyl-galactosyl-glucosyl-inner core oligosaccharide lipid A → ADP + core oligosaccharide lipid A + H+ in the cytosol. heptosyltransferase IV (LPS core synthesis) (EC 2.4.1.56), no gene assigned.
- CMP-3-deoxy-D-manno-octulosonate + 2,3,23-Tetrakis(beta-hydroxymyristoyl)-D-glucosaminyl-1,6-beta-D-glucosamine 1,4-bisphosphate → CMP + H+ + KDO-lipid IV(A) in the cytosol. 3-deoxy-D-manno-octulosonic acid transferase (EC 2.4.99.12), no gene assigned.
- Sedoheptulose 7-phosphate ⇌ D-Glycero-D-manno-heptose 7-phosphate in the cytosol. sedoheptulose 7-phosphate isomerase (reversible) (EC 5.3.1.-), no gene assigned.
- ATP + D-Glycero-D-manno-heptose 7-phosphate → ADP + D-Glycero-D-manno-heptose 1,7-bisphosphate + H+ in the cytosol. D-glycero-D-manno-heptose 7-phosphate kinase (EC 2.7.1.167, 2.7.7.70), no gene assigned.
- D-Glycero-D-manno-heptose 1,7-bisphosphate + H2O → D-Glycero-D-manno-heptose 1-phosphate + phosphate in the cytosol. D-glycero-D-manno-heptose 1,7-bisphosphate phosphatase (EC 3.1.3.82, 3.1.3.83), encoded by CJJ8425_RS05600.
- ATP + D-Glycero-D-manno-heptose 1-phosphate + H+ → ADP-D-glycero-D-manno-heptose + Diphosphate in the cytosol. D-glycero-D-manno-hepose 1-phosphate adenyltransferase (EC 2.7.1.167, 2.7.7.70), no gene assigned.
- ADP-D-glycero-D-manno-heptose → ADP-L-glycero-D-manno-heptose in the cytosol. ADP-D-glycero-D-manno-heptose epimerase (EC 5.1.3.20), encoded by CJJ8425_RS05595.
- dTDP-4-dehydro-6-deoxy-L-mannose(2-) + H+ + NADPH ⇌ dTDP-L-rhamnose + NADP+ in the cytosol. dTDP-4-dehydrorhamnose reductase, reversible (EC 1.1.1.133), no gene assigned.
- H2O + UDP-3-O-(3-hydroxytetradecanoyl)-N-acetylglucosamine → Acetate + UDP-3-O-(3-hydroxytetradecanoyl)-D-glucosamine in the cytosol. UDP-3-O-acetylglucosamine deacetylase (EC 3.5.1.108), encoded by CJJ8425_RS01510 or WP_002851689.1.
- (R)-3-Hydroxytetradecanoyl-[acyl-carrier protein] + UDP-3-O-(3-hydroxytetradecanoyl)-D-glucosamine → acyl carrier protein + H+ + UDP-2,3-bis(3-hydroxytetradecanoyl)glucosamine in the cytosol. UDP-3-O-(3-hydroxymyristoyl)glucosamine acyltransferase (EC 2.3.1.191), encoded by CJJ8425_RS03640.
- 2,3-Bis(3-hydroxytetradecanoyl)-beta-D-glucosaminyl 1-phosphate + UDP-2,3-bis(3-hydroxytetradecanoyl)glucosamine → H+ + Lipid A Disaccharide + UDP in the cytosol. Lipid A disaccaride synthase (EC 2.4.1.182), encoded by WP_002858730.1 or CJJ8425_RS02230.
- ATP + Lipid A Disaccharide → ADP + H+ + 2,3,23-Tetrakis(beta-hydroxymyristoyl)-D-glucosaminyl-1,6-beta-D-glucosamine 1,4-bisphosphate in the cytosol. Tetraacyldisaccharide 4kinase (EC 2.7.1.130), encoded by WP_002852582.1 or CJJ8425_RS00945.
- H2O + UDP-2,3-bis(3-hydroxytetradecanoyl)glucosamine → 2 H+ + 2,3-Bis(3-hydroxytetradecanoyl)-beta-D-glucosaminyl 1-phosphate + UMP in the cytosol. UDP-sugar hydrolase (EC 3.6.1.45), no gene assigned.